Gut microbiome atlas model msp_0278: Transport
Organism: Erysipelotrichaceae bacterium 3 1 53 (metagenomic species pangenome msp_0278)
156 reactions.
The model file names no subsystems; reactions are grouped by the subsystem or pathway that their identifiers have in BiGG, VMH, KEGG or MetaCyc, so a group may be only a fragment of its pathway.

reaction | equation | compartment | EC | gene rule | PMID
t_Cl | Cl- [boundary] <=> Cl- [cytosol] | several | - | - | -
t_Sulfate | Sulfate [boundary] <=> Sulfate [cytosol] | several | - | - | -
t_Cu2+ | Cu2+ [boundary] <=> Cu2+ [cytosol] | several | - | - | -
t_Mg | Mg [boundary] <=> Mg [cytosol] | several | - | - | -
t_Ca2+ | Ca2+ [boundary] <=> Ca2+ [cytosol] | several | - | - | -
t_NH3 | NH3 [boundary] <=> NH3 [cytosol] | several | - | - | -
t_H2O | H2O [boundary] <=> H2O [cytosol] | several | - | - | -
t_Biomass | Biomass [boundary] <=> Biomass [cytosol] | several | - | - | -
t_Butyrate | Butyrate [boundary] <=> Butyrate [cytosol] | several | - | - | -
t_D-Lactate | D-Lactate [boundary] <=> D-Lactate [cytosol] | several | - | - | -
t_Ethanol | Ethanol [boundary] <=> Ethanol [cytosol] | several | - | - | -
t_Formate | Formate [boundary] <=> Formate [cytosol] | several | - | - | -
t_H2 | H2 [boundary] <=> H2 [cytosol] | several | - | - | -
t_L-Lactate | L-Lactate [boundary] <=> L-Lactate [cytosol] | several | - | - | -
t_Nitrite | Nitrite [boundary] <=> Nitrite [cytosol] | several | - | - | -
t_Phosphate | Phosphate [boundary] <=> Phosphate [cytosol] | several | - | - | -
t_Propionate | Propionate [boundary] <=> Propionate [cytosol] | several | - | - | -
t_O2 | O2 [boundary] <=> O2 [cytosol] | several | - | - | -
t_D-Glucose | D-Glucose [boundary] <=> D-Glucose [cytosol] | several | - | - | -
t_CO2 | CO2 [boundary] <=> CO2 [cytosol] | several | - | - | -
t_Acetate | Acetate [boundary] <=> Acetate [cytosol] | several | - | - | -
t_Succinate | Succinate [boundary] <=> Succinate [cytosol] | several | - | - | -
t_(S,S)-2,3-Butanediol | (S,S)-2,3-Butanediol [boundary] <=> (S,S)-2,3-Butanediol [cytosol] | several | - | - | -
t_BDOH | BDOH [boundary] <=> BDOH [cytosol] | several | - | - | -
t_H2S | H2S [boundary] <=> H2S [cytosol] | several | - | - | -
t_Fe2 | Fe2+ [boundary] <=> Fe2+ [cytosol] | several | - | - | -
t_fe3 | fe3 [boundary] <=> fe3 [cytosol] | several | - | - | -
t_Acetaldehyde | Acetaldehyde [boundary] <=> Acetaldehyde [cytosol] | several | - | - | -
t_Adenosine | Adenosine [boundary] <=> Adenosine [cytosol] | several | - | - | -
t_AMP | AMP [boundary] <=> AMP [cytosol] | several | - | - | -
t_Amylotriose | Amylotriose [boundary] <=> Amylotriose [cytosol] | several | - | - | -
t_BIOT | BIOT [boundary] <=> BIOT [cytosol] | several | - | - | -
t_Choline | Choline [boundary] <=> Choline [cytosol] | several | - | - | -
t_Cytidine | Cytidine [boundary] <=> Cytidine [cytosol] | several | - | - | -
t_Cytosine | Cytosine [boundary] <=> Cytosine [cytosol] | several | - | - | -
t_DAlanine | D-Alanine [boundary] <=> D-Alanine [cytosol] | several | - | - | -
t_Deoxyadenosine | Deoxyadenosine [boundary] <=> Deoxyadenosine [cytosol] | several | - | - | -
t_Deoxycytidine | Deoxycytidine [boundary] <=> Deoxycytidine [cytosol] | several | - | - | -
t_Deoxyguanosine | Deoxyguanosine [boundary] <=> Deoxyguanosine [cytosol] | several | - | - | -
t_Deoxyinosine | Deoxyinosine [boundary] <=> Deoxyinosine [cytosol] | several | - | - | -
t_Deoxyuridine | Deoxyuridine [boundary] <=> Deoxyuridine [cytosol] | several | - | - | -
t_DRibose | D-Ribose [boundary] <=> D-Ribose [cytosol] | several | - | - | -
t_DSerine | D-Serine [boundary] <=> D-Serine [cytosol] | several | - | - | -
t_Glycerol | Glycerol [boundary] <=> Glycerol [cytosol] | several | - | - | -
t_GSH | GSH [boundary] <=> GSH [cytosol] | several | - | - | -
t_Guanine | Guanine [boundary] <=> Guanine [cytosol] | several | - | - | -
t_H2S2O3 | H2S2O3 [boundary] <=> H2S2O3 [cytosol] | several | - | - | -
t_Heme | Heme [boundary] <=> Heme [cytosol] | several | - | - | -
t_Homocysteine | Homocysteine [boundary] <=> Homocysteine [cytosol] | several | - | - | -
t_HYXN | HYXN [boundary] <=> HYXN [cytosol] | several | - | - | -
t_Inosine | Inosine [boundary] <=> Inosine [cytosol] | several | - | - | -
t_LACT | LACT [boundary] <=> LACT [cytosol] | several | - | - | -
t_LAlanine | L-Alanine [boundary] <=> L-Alanine [cytosol] | several | - | - | -
t_LArginine | L-Arginine [boundary] <=> L-Arginine [cytosol] | several | - | - | -
t_LAsparagine | L-Asparagine [boundary] <=> L-Asparagine [cytosol] | several | - | - | -
t_LAspartate | L-Aspartate [boundary] <=> L-Aspartate [cytosol] | several | - | - | -
t_LCysteine | L-Cysteine [boundary] <=> L-Cysteine [cytosol] | several | - | - | -
t_LGlutamate | L-Glutamate [boundary] <=> L-Glutamate [cytosol] | several | - | - | -
t_LGlutamine | L-Glutamine [boundary] <=> L-Glutamine [cytosol] | several | - | - | -
t_LHistidine | L-Histidine [boundary] <=> L-Histidine [cytosol] | several | - | - | -
t_LInositol | L-Inositol [boundary] <=> L-Inositol [cytosol] | several | - | - | -
t_LIsoleucine | L-Isoleucine [boundary] <=> L-Isoleucine [cytosol] | several | - | - | -
t_LLeucine | L-Leucine [boundary] <=> L-Leucine [cytosol] | several | - | - | -
t_LLysine | L-Lysine [boundary] <=> L-Lysine [cytosol] | several | - | - | -
t_LMethionine | L-Methionine [boundary] <=> L-Methionine [cytosol] | several | - | - | -
t_LPhenylalanine | L-Phenylalanine [boundary] <=> L-Phenylalanine [cytosol] | several | - | - | -
t_LThreonine | L-Threonine [boundary] <=> L-Threonine [cytosol] | several | - | - | -
t_LTryptophan | L-Tryptophan [boundary] <=> L-Tryptophan [cytosol] | several | - | - | -
t_LTyrosine | L-Tyrosine [boundary] <=> L-Tyrosine [cytosol] | several | - | - | -
t_LValine | L-Valine [boundary] <=> L-Valine [cytosol] | several | - | - | -
t_Maltose | Maltose [boundary] <=> Maltose [cytosol] | several | - | - | -
t_Niacin | Niacin [boundary] <=> Niacin [cytosol] | several | - | - | -
t_Ornithine | Ornithine [boundary] <=> Ornithine [cytosol] | several | - | - | -
t_PPi | PPi [boundary] <=> PPi [cytosol] | several | - | - | -
t_XAN | XAN [boundary] <=> XAN [cytosol] | several | - | - | -
t_1,3Propanediol | 1,3-Propanediol [boundary] <=> 1,3-Propanediol [cytosol] | several | - | - | -
t_5Deoxyadenosine | 5'-Deoxyadenosine [boundary] <=> 5'-Deoxyadenosine [cytosol] | several | - | - | -
t_Acetoacetate | Acetoacetate [boundary] <=> Acetoacetate [cytosol] | several | - | - | -
t_Citrate | Citrate [boundary] <=> Citrate [cytosol] | several | - | - | -
t_CysGly | Cys-Gly [boundary] <=> Cys-Gly [cytosol] | several | - | - | -
t_Dulcose | Dulcose [boundary] <=> Dulcose [cytosol] | several | - | - | -
t_Glycine | Glycine [boundary] <=> Glycine [cytosol] | several | - | - | -
t_Glycolaldehyde | Glycolaldehyde [boundary] <=> Glycolaldehyde [cytosol] | several | - | - | -
t_LProline | L-Proline [boundary] <=> L-Proline [cytosol] | several | - | - | -
t_Maltohexaose | Maltohexaose [boundary] <=> Maltohexaose [cytosol] | several | - | - | -
t_Methanol | Methanol [boundary] <=> Methanol [cytosol] | several | - | - | -
t_NAcetylDglucosamine | N-Acetyl-D-glucosamine [boundary] <=> N-Acetyl-D-glucosamine [cytosol] | several | - | - | -
t_Putrescine | Putrescine [boundary] <=> Putrescine [cytosol] | several | - | - | -
t_Pyridoxal | Pyridoxal [boundary] <=> Pyridoxal [cytosol] | several | - | - | -
t_Riboflavin | Riboflavin [boundary] <=> Riboflavin [cytosol] | several | - | - | -
t_Salicin | Salicin [boundary] <=> Salicin [cytosol] | several | - | - | -
t_Sorbitol | Sorbitol [boundary] <=> Sorbitol [cytosol] | several | - | - | -
t_Spermidine | Spermidine [boundary] <=> Spermidine [cytosol] | several | - | - | -
t_Sucrose | Sucrose [boundary] <=> Sucrose [cytosol] | several | - | - | -
t_Taurine | Taurine [boundary] <=> Taurine [cytosol] | several | - | - | -
t_Thiamin | Thiamin [boundary] <=> Thiamin [cytosol] | several | - | - | -
t_Thymidine | Thymidine [boundary] <=> Thymidine [cytosol] | several | - | - | -
t_Thyminose | Thyminose [boundary] <=> Thyminose [cytosol] | several | - | - | -
t_TRHL | TRHL [boundary] <=> TRHL [cytosol] | several | - | - | -
t_Tryptamine | Tryptamine [boundary] <=> Tryptamine [cytosol] | several | - | - | -
t_Tyramine | Tyramine [boundary] <=> Tyramine [cytosol] | several | - | - | -
t_Uracil | Uracil [boundary] <=> Uracil [cytosol] | several | - | - | -
t_Uridine | Uridine [boundary] <=> Uridine [cytosol] | several | - | - | -
t_Ursin | Ursin [boundary] <=> Ursin [cytosol] | several | - | - | -
t_Mn2+ | Mn2+ [boundary] <=> Mn2+ [cytosol] | several | - | - | -
t_Formaldehyde | Formaldehyde [boundary] <=> Formaldehyde [cytosol] | several | - | - | -
t_Fumarate | Fumarate [boundary] <=> Fumarate [cytosol] | several | - | - | -
t_Oxidized glutathione | Oxidized glutathione [boundary] <=> Oxidized glutathione [cytosol] | several | - | - | -
t_Adenine | Adenine [boundary] <=> Adenine [cytosol] | several | - | - | -
t_Nicotinamide | Nicotinamide [boundary] <=> Nicotinamide [cytosol] | several | - | - | -
t_4-Hydroxybenzoate | 4-Hydroxybenzoate [boundary] <=> 4-Hydroxybenzoate [cytosol] | several | - | - | -
t_Co2+ | Co2+ [boundary] <=> Co2+ [cytosol] | several | - | - | -
t_D-Glutamate | D-Glutamate [boundary] <=> D-Glutamate [cytosol] | several | - | - | -
t_Chorismate | Chorismate [boundary] <=> Chorismate [cytosol] | several | - | - | -
t_Folate | Folate [boundary] <=> Folate [cytosol] | several | - | - | -
t_Siroheme | Siroheme [boundary] <=> Siroheme [cytosol] | several | - | - | -
t_Selenate | Selenate [boundary] <=> Selenate [cytosol] | several | - | - | -
t_Menaquinone 7 | Menaquinone 7 [boundary] <=> Menaquinone 7 [cytosol] | several | - | - | -
NADH dehydrogenase (menaquinone-7 & 4 protons) | NADH [cytosol] + 5 H+ [cytosol] + Menaquinone 7 [cytosol] => NAD [cytosol] + mql7 [cytosol] + 4 H+ [extracellularC] | several | 1.6.5.3 | - | -
NADH dehydrogenase (Menaquinone 7 & 2 protons) | NADH [cytosol] + 3 H+ [cytosol] + Menaquinone 7 [cytosol] => NAD [cytosol] + mql7 [cytosol] + 2 H+ [extracellularC] | several | - | - | -
t_2-Demethylmenaquinone 8 | 2-Demethylmenaquinone 8 [boundary] <=> 2-Demethylmenaquinone 8 [cytosol] | several | - | - | -
NADH dehydrogenase (demethylmenaquinone-8 & 3 protons) (periplasm) | NADH [cytosol] + 2-Demethylmenaquinone 8 [cytosol] + H+ [extracellularC] => NAD [cytosol] + 2-Demethylmenaquinol 8 [cytosol] | several | 1.6.5.3 | - | -
NADH dehydrogenase (demethylmenaquinone-8 & 2.8 protons) | NADH [cytosol] + 3.8 H+ [cytosol] + 2-Demethylmenaquinone 8 [cytosol] => NAD [cytosol] + 2-Demethylmenaquinol 8 [cytosol] + 2.8 H+ [extracellularC] | several | 1.6.5.3 | - | -
t_Menaquinone 8 | Menaquinone 8 [boundary] <=> Menaquinone 8 [cytosol] | several | - | - | -
NADH dehydrogenase (menaquinone-8 & 3 protons) (periplasm) | NADH [cytosol] + 4 H+ [cytosol] + Menaquinone 8 [cytosol] => NAD [cytosol] + Menaquinol 8 [cytosol] + 3 H+ [extracellularC] | several | 1.6.5.3 | - | -
NADH dehydrogenase (menaquinone-8 & 2 protons) | NADH [cytosol] + 3 H+ [cytosol] + Menaquinone 8 [cytosol] => NAD [cytosol] + Menaquinol 8 [cytosol] + 2 H+ [extracellularC] | several | 1.6.5.3 | - | -
t_Ubiquinone-8 | Ubiquinone-8 [boundary] <=> Ubiquinone-8 [cytosol] | several | - | - | -
t_2-Oxobutyrate | 2-Oxobutyrate [boundary] <=> 2-Oxobutyrate [cytosol] | several | - | - | -
t_3MOP | 3MOP [boundary] <=> 3MOP [cytosol] | several | - | - | -
t_Neu5Ac | Neu5Ac [boundary] <=> Neu5Ac [cytosol] | several | - | - | -
t_Glycerol-3-phosphate | Glycerol-3-phosphate [boundary] <=> Glycerol-3-phosphate [cytosol] | several | - | - | -
t_H+ | H+ [boundary] <=> H+ [cytosol] | several | - | - | -
t_indol | indol [boundary] <=> indol [cytosol] | several | - | - | -
t_Nicotinamide ribonucleotide | Nicotinamide ribonucleotide [boundary] <=> Nicotinamide ribonucleotide [cytosol] | several | - | - | -
t_PAN | PAN [boundary] <=> PAN [cytosol] | several | - | - | -
t_Pyridoxal phosphate | Pyridoxal phosphate [boundary] <=> Pyridoxal phosphate [cytosol] | several | - | - | -
t_Zn2+ | Zn2+ [boundary] <=> Zn2+ [cytosol] | several | - | - | -
t_1,2-Diacyl-sn-glycerol dioctadecanoyl | 1,2-Diacyl-sn-glycerol dioctadecanoyl [boundary] <=> 1,2-Diacyl-sn-glycerol dioctadecanoyl [cytosol] | several | - | - | -
t_meso-2,6-Diaminopimelate | meso-2,6-Diaminopimelate [boundary] <=> meso-2,6-Diaminopimelate [cytosol] | several | - | - | -
t_L-Serine | L-Serine [boundary] <=> L-Serine [cytosol] | several | - | - | -
t_D-Fructose | D-Fructose [boundary] <=> D-Fructose [cytosol] | several | - | - | -
t_D-Mannose | D-Mannose [boundary] <=> D-Mannose [cytosol] | several | - | - | -
t_D-Mannitol | D-Mannitol [boundary] <=> D-Mannitol [cytosol] | several | - | - | -
t_beta D-Galactose | beta D-Galactose [boundary] <=> beta D-Galactose [cytosol] | several | - | - | -
t_Starch | Starch [boundary] <=> Starch [cytosol] | several | - | - | -
t_Linolenate | Linolenate [boundary] <=> Linolenate [cytosol] | several | - | - | -
t_Amylose | Amylose [boundary] <=> Amylose [cytosol] | several | - | - | -
t_Linoleate | Linoleate [boundary] <=> Linoleate [cytosol] | several | - | - | -
t_Isovaleric_acid | Isovaleric acid [boundary] <=> Isovaleric acid [cytosol] | several | - | - | -
t_H2O2 | H2O2 [boundary] <=> H2O2 [cytosol] | several | - | - | -
NADH dehydrogenase (ubiquinone-8 & 3 protons) (periplasm) | NADH [cytosol] + 4 H+ [cytosol] + Ubiquinone-8 [cytosol] => NAD [cytosol] + Ubiquinol-8 [cytosol] + 3 H+ [extracellularC] | several | 1.6.5.3 | - | -
NADH:ubiquinone oxidoreductase | QH2 [cytosol] => Q [cytosol] + 2 H+ [extracellularC] | several | 1.6.5.3, 1.6.99.3 | - | -
NADH dehydrogenase (ubiquinone-8 & 4 protons) | NADH [cytosol] + 5 H+ [cytosol] + Ubiquinone-8 [cytosol] => NAD [cytosol] + Ubiquinol-8 [cytosol] + 4 H+ [extracellularC] | several | 1.6.5.3 | - | -
NADH dehydrogenase (methylmenaquinone-7 & 4 protons) | NADH [cytosol] + 5 H+ [cytosol] + methylmenaquinone 7 [cytosol] => NAD [cytosol] + methymenaquinol 7 [cytosol] + 4 H+ [extracellularC] | several | 1.6.5.3 | - | -
NADH dehydrogenase (ubiquinone-8 & 3.5 protons) | NADH [cytosol] + 4.5 H+ [cytosol] + Ubiquinone-8 [cytosol] => NAD [cytosol] + Ubiquinol-8 [cytosol] + 3.5 H+ [extracellularC] | several | 1.6.5.3 | - | -
t_Sulfite | Sulfite [boundary] <=> Sulfite [cytosol] | several | - | - | -